One subsystem of Path2Models BMID000000142726, a genome-scale metabolic model of Streptococcus pyogenes M1 476: 1 reaction and 3 genes.
The model assigns no subsystems; reactions are grouped by the KEGG pathway of their KEGG reaction, so a group may be only a fragment of its pathway. Arrows are two-way because the pipeline did not curate directions.

- CoA + acetoacetyl-CoA(4-) <=> 2 acetyl-CoA(4-) in the intracellular. Acetyl-CoA:acetyl-CoA C-acetyltransferase (EC 2.3.1.16, 2.3.1.9), encoded by M1GAS476_0157 or M1GAS476_0489 or M1GAS476_1422.

Genes: M1GAS476_0157, M1GAS476_0489, M1GAS476_1422

Subsystem: Lysine degradation